Model Exported from COBRA Toolbox (emilpaulitz/PCM): MetaCyc:Inorganic Nitrogen Assimilation
Organism: Arabidopsis thaliana
10 reactions and 9 genes.

1. Gln synthetase, EC 6.3.1.2
   Adenosine 5-triphosphate + Glutamate + Ammonia + 1.52218 prot_Q8GXW5 => Adenosine 5-diphosphate + Orthophosphate + Glutamine + H+, proton  (chloroplast)
   Genes: GLN1;5

2. L-glutamate:ferredoxin oxidoreductase (transaminating), EC 1.4.7.1
   alpha-Ketoglutarate, 2-Oxoglutarate + Glutamine + 2 H+, proton + 2 Reduced ferredoxin + 0.360406 prot_Q9T0P4 => 2 Glutamate + 2 Oxidized ferredoxin  (chloroplast)
   Genes: GLU2

3. Gln synthetase, EC 6.3.1.2
   Adenosine 5-triphosphate + Glutamate + Ammonia + 1.53392 prot_Q8LCE1 => Adenosine 5-diphosphate + Orthophosphate + Glutamine + H+, proton  (chloroplast)
   Genes: GSR2

4. L-glutamate:ferredoxin oxidoreductase (transaminating), EC 1.4.7.1
   alpha-Ketoglutarate, 2-Oxoglutarate + Glutamine + 2 H+, proton + 2 Reduced ferredoxin + 0.358378 prot_Q9ZNZ7 => 2 Glutamate + 2 Oxidized ferredoxin  (chloroplast)
   Genes: GLU1

5. Gln synthetase, EC 6.3.1.2
   Adenosine 5-triphosphate + Glutamate + Ammonia + 1.50998 prot_Q9LVI8 => Adenosine 5-diphosphate + Orthophosphate + Glutamine + H+, proton  (chloroplast)
   Genes: GLN1.3

6. L-glutamate:ferredoxin oxidoreductase (transaminating), EC 1.4.7.1
   alpha-Ketoglutarate, 2-Oxoglutarate + Glutamine + 2 H+, proton + 2 Reduced ferredoxin + 0.490468 prot_Q9LV03 => 2 Glutamate + 2 Oxidized ferredoxin  (chloroplast)
   Genes: GLT1

7. Gln synthetase, EC 6.3.1.2
   Adenosine 5-triphosphate + Glutamate + Ammonia + 1.52531 prot_Q9FMD9 => Adenosine 5-diphosphate + Orthophosphate + Glutamine + H+, proton  (chloroplast)
   Genes: GLN1;4

8. L-glutamate:NAD+ oxidoreductase (transaminating), EC 1.4.1.14
   Nicotinamide adenine dinucleotide - reduced + alpha-Ketoglutarate, 2-Oxoglutarate + Glutamine + H+, proton + 0.959917 prot_Q9LV03 => 2 Glutamate + Nicotinamide adenine dinucleotide  (chloroplast)
   Genes: GLT1

9. Gln synthetase, EC 6.3.1.2
   Adenosine 5-triphosphate + Glutamate + Ammonia + 1.85489 prot_Q43127 => Adenosine 5-diphosphate + Orthophosphate + Glutamine + H+, proton  (chloroplast)
   Genes: GS2

10. Gln synthetase, EC 6.3.1.2
   Adenosine 5-triphosphate + Glutamate + Ammonia + 1.53032 prot_Q56WN1 => Adenosine 5-diphosphate + Orthophosphate + Glutamine + H+, proton  (chloroplast)
   Genes: GSR 1